Pathway: Selenocompound metabolism - Rhodococcus sp. M8-35
KEGG pathway rhmz00450
Organism: Rhodococcus sp. M8-35 (Prokaryotes > Bacteria > Actinomycetota > Rhodococcus)
Projected from a reference pathway through KEGG orthologs, so not all of it need apply to this organism.
Only part of this genome's gene assignments is listed here.
Class: Metabolism > Metabolism of other amino acids

## Reactions
Selenate => Adenylyl selenate. ATP + Selenate <=> Diphosphate + Adenylyl selenate (R04929, EC 2.7.7.4). Catalysed by sulfate adenylyltransferase subunit 2: cysD (QWU03_06500), cysD (QWU03_28655).
Selenohomocysteine => L-Selenomethionine. Selenohomocysteine + 5-Methyltetrahydropteroyltri-L-glutamate <=> L-Selenomethionine + Tetrahydropteroyltri-L-glutamate (R09365, EC 2.1.1.14). Catalysed by 5-methyltetrahydropteroyltriglutamate--homocysteine methyltransferase: metE (QWU03_10175).
